EMBL GEMs Terrisporobacter glycolicus ATCC 14880 DSM 1288: genome-scale metabolic model of Terrisporobacter glycolicus ATCC 14880 DSM 1288
Built automatically with CarveMe from the RefSeq genome (Machado et al. 2018, PMID 30192979).

The model has 1398 reactions, 1028 metabolites and 731 genes. Metabolites by compartment: cytosol 727, extracellular space 158, periplasm 143.
The model file names no subsystems; reactions are grouped by the subsystem or pathway that their identifiers have in BiGG, VMH, KEGG or MetaCyc, so a group may be only a fragment of its pathway.

Subsystems (reactions, genes):
- Exchange and demand reactions: 162, 0
- Cofactor and Prosthetic Group Biosynthesis: 111, 86
- Cell Envelope Biosynthesis: 97, 29
- Nucleotide Salvage Pathway: 92, 55
- Transport, Inner Membrane: 91, 40
- Glycerophospholipid metabolism: 87, 12
- Transport: 83, 106
- Alternate Carbon Metabolism: 71, 67
- Transport, Outer Membrane Porin: 55, 1
- Transport, extracellular: 44, 25
- Membrane Lipid Metabolism: 36, 15
- Inorganic Ion Transport and Metabolism: 28, 22
- Arginine and proline metabolism: 22, 18
- Tyrosine, Tryptophan, and Phenylalanine Metabolism: 22, 34
- Purine and Pyrimidine Biosynthesis: 21, 24
- Glycolysis / Gluconeogenesis: 19, 32
- Reactions with no subsystem: 18, 17
- Valine, leucine, and isoleucine metabolism: 16, 12
- Histidine metabolism: 14, 13
- Threonine and Lysine Metabolism: 14, 17
- Methionine Metabolism: 13, 11
- Pyruvate metabolism: 12, 16
- Cysteine Metabolism: 12, 10
- Folate Metabolism: 11, 8
- Transport, Outer Membrane: 10, 1
- Amino acids and related molecules: 10, 7
- Murein Biosynthesis: 10, 6
- Nucleotides and nucleic acids: 9, 4
- Murein Recycling: 9, 10
- Pentose phosphate pathway: 8, 12
- Glycine and Serine Metabolism: 7, 10
- Alanine and Aspartate Metabolism: 7, 12
- Nitrogen metabolism: 7, 5
- Energy Metabolism: 7, 10
- Butanoate metabolism: 6, 8
- Oxidative Phosphorylation: 6, 8
- Central Metabolism: 6, 4
- 4 hydroxyphenylacetate catabolism: 5, 2
- Aromatic Compounds Degradation, B Ketoadipate pathway: 5, 2
- Citric Acid Cycle: 5, 4
- Pyrimidine metabolism: 5, 4
- Glutamate metabolism: 5, 4
- Aromatic Compound degradation: 4, 3
- Methylglyoxal Metabolism: 4, 4
- Wood Ljungadhl Pathway: 4, 12
- Anaplerotic Reactions: 4, 4
- Lipopolysaccharide Biosynthesis / Recycling: 4, 0
- Amino Acid Metabolism: 4, 4
- Vitamins and Cofactor Biosynthesis: 3, 3
- Lysine biosynthesis: 3, 2
- Purine metabolism: 3, 3
- Pyrimidine catabolism: 3, 3
- Fatty Acid Metabolism: 3, 0
- Fructose and mannose metabolism: 3, 4
- Galactose metabolism: 3, 1
- NAD Metabolism: 3, 3
- Aromatic Acid Breakdown: 2, 1
- Lipids: 2, 1
- Fatty Acid Degradation: 2, 1
- Thiamine metabolism: 2, 2
- Glycerolipid metabolism: 2, 2
- 1 2 Propanediol Catabolism: 2, 3
- Tryptophan metabolism: 2, 5
- Carbohydrates and related molecules: 2, 1
- Alanine, aspartate and glutamate metabolism: 2, 2
- Glycine, serine and threonine metabolism: 2, 4
- Starch and sucrose metabolism: 2, 2
- Folate biosynthesis: 2, 3
- Riboflavin metabolism: 2, 2
- Glucan Metabolism: 2, 1
- Biomass and maintenance functions: 2, 4
- TCA cycle: 2, 2
- Gluconeogenesis: 2, 1
- Glycine, serine, alanine, and threonine metabolism: 2, 2
- Xylan Metabolism: 2, 1
- Benzoate degradation: 1, 0
- Tyrosine metabolism: 1, 0
- Vitamins & Cofactor Biosynthesis: 1, 1
- Nucleotide Metabolism: 1, 1
- Nucleotides: 1, 1
- IMP Biosynthesis: 1, 1
- Phenylalanine, tyrosine and tryptophan biosynthesis: 1, 2
- ATP-driven transport: 1, 3
- Urea cycle/amino group metabolism: 1, 1
- Coenzymes and prosthetic groups: 1, 1
- Cellulose Metabolism: 1, 0
- Other Amino Acid Metabolism: 1, 1
- Methane metabolism: 1, 2
- Phosphate and sulfur: 1, 0
- Membrane bioenergetics: 1, 1
- One carbon pool by folate: 1, 0
- Putative Transporters: 1, 1
- Glyoxylate Metabolism: 1, 0
- Glyoxylate and dicarboxylate metabolism: 1, 1
- Glutathione metabolism: 1, 1
- Nitrite metabolism: 1, 2
- Citrate cycle (TCA cycle): 1, 1
- Laminarine Metabolism: 1, 1
- Photosynthesis: 1, 1
- Nicotinate and nicotinamide metabolism: 1, 1
- Nitrate Reduction Pathway: 1, 3
- Photorespiration/Glyoxylate Degredation: 1, 1
- Propanoate metabolism: 1, 2
- Redox Metabolism: 1, 1
- Raffinose Metabolism: 1, 1
- Secondary transporters: 1, 0
- SUC transport: 1, 0
- Cofactor and Prosthetic Group Metabolism: 1, 5
- Aminosugar metabolism: 1, 1

Biomass reaction Biomass reaction: 0.000215957 10-Formyltetrahydrofolate + 0.497466 L-Alanine + 0.000215957 S-Adenosyl-L-methionine + 0.286451 L-Arginine + 0.233442 L-Asparagine + 0.233442 L-Aspartate + 52.4155 ATP + 0.00504062 Calcium + 0.00504062 Chloride + 0.000557809 Coenzyme A + 9.68419e-05 Co2+ + 0.129292 CTP + 0.000686609 Cu2+ + 0.0886878 L-Cysteine + 0.0253397 DATP + 0.0261638 DCTP + 0.0261638 DGTP + 0.0253397 DTTP + 0.000215957 Flavin adenine dinucleotide oxidized + 0.00650293 Fe2+ + 0.00756142 Fe3+ + 0.254849 L-Glutamine + 0.254849 L-Glutamate + 0.59329 Glycine + 0.208303 GTP + 47.0666 H2O + 0.0917461 L-Histidine + 0.281354 L-Isoleucine + 0.189029 Potassium + 0.436303 L-Leucine + 0.332324 L-Lysine + 0.148832 L-Methionine + 0.00840103 Magnesium + 0.000215957 5,10-Methylenetetrahydrofolate + 0.000669178 Mn2+ + 9.68419e-05 Menaquinol 8 + 0.00177318 Nicotinamide adenine dinucleotide + 0.000432883 Nicotinamide adenine dinucleotide phosphate + 0.179414 L-Phenylalanine + 0.214074 L-Proline + 0.000215957 Pyridoxal 5'-phosphate + 0.000215957 Riboflavin + 0.208977 L-Serine + 0.004201 Sulfate + 0.000215957 5,6,7,8-Tetrahydrofolate + 0.000215957 Thiamine diphosphate + 0.245675 L-Threonine + 0.0550478 L-Tryptophan + 0.133541 L-Tyrosine + 0.0968419 Undecaprenyl-diphospho-N-acetylmuramoyl-(N-acetylglucosamine)-L-ala-D-glu-meso-2,6-diaminopimeloyl-D-ala-D-ala + 0.139553 UTP + 0.409798 L-Valine + 0.000330231 Zinc => 52.2462 ADP + 52.2462 H+ + 52.242 Phosphate + 0.749462 Diphosphate